Butirosin and neomycin biosynthesis in Syntrophomonas wolfei subsp. wolfei (strain DSM 2245B / Goettingen)
Subsystem of Path2Models BMID000000140261, a genome-scale metabolic model of Syntrophomonas wolfei subsp. wolfei (strain DSM 2245B / Goettingen). It holds 1 reaction and 1 gene.
The model assigns no subsystems; reactions are grouped by the KEGG pathway of their KEGG reaction, so a group may be only a fragment of its pathway. Arrows are two-way because the pipeline did not curate directions.

- H(+) + beta-D-glucose 6-phosphate(2-) + ADP <=> ATP + D-glucopyranose in the intracellular. ATP:D-glucose 6-phosphotransferase (EC 2.7.1.1, 2.7.1.2), encoded by Swol_0259.